Model Exported from COBRA Toolbox (emilpaulitz/PCM): Nicotinate and nicotinamide metabolism
Organism: Arabidopsis thaliana
12 reactions and 42 genes.

reaction | equation | compartment | EC | gene rule | PMID
L-aspartate:oxygen oxidoreductase | O2, oxygen + Aspartate → Hydrogen peroxide + iminoaspartate | chloroplast | 1.4.3.16 | - | -
NADPH:NAD+ oxidoreductase | NAD+ + NADPH ⇌ NADH + NADP+ | chloroplast | 1.6.1.1, 1.6.1.2, 1.6.1.3 | - | -
NAD+ phosphohydrolase | H2O, water + NAD+ → Adenosine 5-monophosphate + 2 H+, proton + Nicotinamide D-ribonucleotide | chloroplast | 3.6.1.22, 3.6.1.9 | NUDX19 | -
nicotinamide amidohydrolase | H2O, water + H+, proton + Nicotinamide → Ammonia + Nicotinate | chloroplast | 3.5.1.19 | GRMZM2G022192_T01.CDS or GRMZM5G819320_T01.CDS or GRMZM2G022192_T03.CDS or GRMZM5G819320_T02.CDS or GRMZM2G022192_T02.CDS or GRMZM2G443495_T02.CDS or GRMZM2G053466_T07.CDS or GRMZM2G169087_T01.CDS or GRMZM2G117614_T01.CDS or GRMZM2G053466_T08.CDS or GRMZM2G117614_T04.CDS or GRMZM2G111309_T01.CDS or GRMZM2G053466_T04.CDS or GRMZM2G443495_T04.CDS or GRMZM2G443495_T05.CDS or GRMZM2G159542_T02.CDS or GRMZM2G117614_T03.CDS or GRMZM2G443495_T01.CDS or GRMZM2G053466_T03.CDS or GRMZM2G159542_T01.CDS or GRMZM2G053466_T01.CDS or GRMZM2G053466_T02.CDS or GRMZM2G103825_T01.CDS or GRMZM2G023023_T01.CDS or GRMZM2G053466_T06.CDS or GRMZM2G443495_T03.CDS or GRMZM2G117614_T02.CDS or GRMZM2G053466_T05.CDS | -
5-phospho-alpha-D-ribose 1-diphosphate:nicotinate ligase (ADP, diphosphate-forming) | H2O, water + Adenosine 5-triphosphate + 5-Phosphoribosyl 1-pyrophosphate + Nicotinate → Adenosine 5-diphosphate + Orthophosphate + Diphosphate, Pyrophosphate + H+, proton + Nicotinic acid ribonucleotide | chloroplast | 6.3.4.21 | Potri.007G045400 or Potri.005G139800 | -
ATP:nicotinamide-nucleotide adenylyltransferase | Adenosine 5-triphosphate + H+, proton + Nicotinamide D-ribonucleotide → NAD+ + Diphosphate, Pyrophosphate | chloroplast | 2.7.7.1, 2.7.7.18 | unknown gene | -
ATP:nicotinamide-nucleotide adenylyltransferase | Adenosine 5-triphosphate + H+, proton + Nicotinic acid ribonucleotide → Diphosphate, Pyrophosphate + Deamino-NAD+ | chloroplast | 2.7.7.1, 2.7.7.18 | Potri.005G032300 or Potri.013G021900 or Potri.T047200 | -
deamino-NAD+ nucleotidohydrolase | H2O, water + Deamino-NAD+ → Adenosine 5-monophosphate + 2 H+, proton + Nicotinic acid ribonucleotide | chloroplast | 3.6.1.22, 3.6.1.9 | NUDX19 | -
deamido-NAD+:ammonia ligase (AMP-forming) | Adenosine 5-triphosphate + Ammonia + Deamino-NAD+ → NAD+ + Diphosphate, Pyrophosphate + Adenosine 5-monophosphate + H+, proton | chloroplast | 6.3.1.5, 6.3.5.1 | unknown gene | -
deamido-NAD+:L-glutamine amido-ligase (AMP-forming) | H2O, water + Adenosine 5-triphosphate + Glutamine + Deamino-NAD+ → NAD+ + Diphosphate, Pyrophosphate + Adenosine 5-monophosphate + Glutamate + H+, proton | chloroplast | 6.3.5.1 | Potri.003G143700 or Potri.001G087400 | -
NADP+ 2'-phosphohydrolase | H2O, water + NADP+ → NAD+ + Orthophosphate | chloroplast | 3.1.3.108 | GRMZM5G839422_T01.CDS or GRMZM2G110063_T01.CDS or GRMZM2G110063_T02.CDS | -
succinate-semialdehyde:NAD+ oxidoreductase | H2O, water + NAD+ + Succinate semialdehyde → NADH + H+, proton + Succinate | chloroplast | 1.2.1.16, 1.2.1.24 | Potri.016G102000 or Potri.010G174000 or Potri.008G081900 | -